Xenobiotics metabolism in Streptococcus mutans 11SSST2
Subsystem of AGORA2 Streptococcus mutans 11SSST2, a genome-scale metabolic model of Streptococcus mutans 11SSST2, version 2.01. It holds 27 reactions and 16 genes.

- Aldophosphamide + proton + Nicotinamide adenine dinucleotide - reduced <=> Alcophosphamide + Nicotinamide adenine dinucleotide in the cytosol. alcophosphamide:NAD+ oxidoreductase, encoded by SMU33_RS01495 or SMU33_RS00870.
- Water + Nicotinamide adenine dinucleotide + o-Formylbenzoic acid <=> 2 proton + Nicotinamide adenine dinucleotide - reduced + Phthalate in the cytosol. 2-carboxybenzaldehyde dehydrogenase, encoded by WP_002264294.1 or SMU33_RS02970.
- cis-3-Chloro-2-propene-1-ol + Nicotinamide adenine dinucleotide <=> cis-3-Chloroallyl aldehyde + proton + Nicotinamide adenine dinucleotide - reduced in the cytosol. cis-3-Chloro-2-propene-1-ol:NAD+ oxidoreductase, encoded by SMU33_RS00870 or SMU33_RS01495.
- Cyclopropylmelamine + Water + proton <=> N-Cyclopropylammeline + Ammonium in the cytosol. Cyromazine hydrolase, encoded by SMU33_RS02100.
- N-Cyclopropylammeline + Water + proton <=> N-Cyclopropylammelide + Ammonium in the cytosol. N-Cyclopropylammeline Hydrolase, encoded by SMU33_RS02100.
- N-Cyclopropylammelide + Water + proton <=> Cyanuric acid + Cyclopropylamine in the cytosol. N-Cyclopropylammelide Hydrolase, encoded by SMU33_RS02100.
- Dichloromethane + Water <=> 2 Hydrochloric Acid + formaldehyde in the cytosol. Dichloromethane chloride-lyase (chloride-hydrolysing), encoded by SMU33_RS05870.
- formaldehyde + Mycothiol + Nicotinamide adenine dinucleotide <=> proton + Nicotinamide adenine dinucleotide - reduced + S-Formylmycothiol in the cytosol. formaldehyde:NAD+ oxidoreductase (mycothiol-formylating), encoded by WP_002264294.1 or SMU33_RS02970.
- 5-Deoxy-5-fluorocytidine + Water + proton <=> 5-Deoxy-5-fluorouridine + Ammonium in the cytosol. 5-deoxy-5-fluorocytidine aminohydrolase, encoded by SMU33_RS01270.
- N-Formimino-L-aspartate <=> Water + Imidazolone acetate in the cytosol. N-Formimino-L-aspartate hydroxylase, encoded by SMU33_RS02610.
- 5-Fluorouracil + proton + 5-Phospho-alpha-D-ribose 1-diphosphate <=> 5-Fluorouridine monophosphate + Diphosphate in the cytosol. 5-fluorouridine monophosphate:diphosphate phospho-alpha-D-ribosyl-transferase, encoded by SMU33_RS01600 or purF [WP_002263130.1].
- epsilon-Caprolactam + Water <=> 6-Aminohexanoate in the cytosol. 2-Hydroxy-cyclohexan-1-one amidohydrolase, encoded by SMU33_RS02610.
- Chloral Hydrate + proton + Nicotinamide adenine dinucleotide - reduced => Trichloroethanol + Water + Nicotinamide adenine dinucleotide in the cytosol. Trichloroethanol:NAD+ Oxidoreductase (EC 1.1.1.1), encoded by SMU33_RS01495 or SMU33_RS00870.
- 2-Hydroxy-4-hydroxymethyl-benzaldehyde + Water + Nicotinamide adenine dinucleotide <=> 4-Hydroxymethylsalicylate + 2 proton + Nicotinamide adenine dinucleotide - reduced in the cytosol. 4-Hydroxymethylsalicylaldehyde: NAD+ Oxidoreductase, encoded by SMU33_RS02970 or WP_002264294.1.
- 1-Hydroxy-2-naphthaldehyde + Water + Nicotinamide adenine dinucleotide <=> 1-Hydroxy-2-naphthoate + 2 proton + Nicotinamide adenine dinucleotide - reduced in the cytosol. 1-Hydroxy-2-naphthaldehyde: NAD+ Oxidoreductase, encoded by WP_002264294.1 or SMU33_RS02970.
- 6-Oxo-2-hydroxycyclohexane-1-carboxyl-CoA + Water <=> 3-Hydroxypimelyl-CoA + proton in the cytosol. 2-hydroxy-6-oxocyclohexane-1-carbonyl-CoA hydrolase (decyclizing), encoded by WP_002274856.1 or SMU33_RS06900.
- 4-Hydroxy-5-phenyltetrahydro-1,3-oxazin-2-one + Nicotinamide adenine dinucleotide <=> 5-Phenyl-1,3-oxazinane-2,4-dione + proton + Nicotinamide adenine dinucleotide - reduced in the cytosol. 4-hydroxy-5-phenyltetrahydro-1,3-oxazin-2-one:NAD+ oxidoreductase, encoded by SMU33_RS01495 or SMU33_RS00870.
- 3-Isopropylbut-3-enoyl-CoA + Water <=> 3-Isopropylbut-3-enoic acid + Coenzyme A + 2 proton in the cytosol. 3-Isopropylbut-3-enoyl-CoA thioesterase, encoded by SMU33_RS06900 or WP_002274856.1.
- 2-Oxocyclohexane-1-carbonyl-CoA + Water <=> 2 proton + Pimeloyl-CoA in the cytosol. 2-Ketocyclohexane-1-carboxyl-CoA Hydrolase, encoded by SMU33_RS06900 or WP_002274856.1.
- ATP + Deoxy-5-methylcytidylate <=> 5-Methyldeoxycytidine diphosphate + ADP in the cytosol. ATP:5-methyldeoxycytidine-5-phosphate phosphotransferase, encoded by WP_002263605.1.
- Water + 2-Hydroxy-3-methylbenzaldehyde + Nicotinamide adenine dinucleotide <=> 3-Methylsalicylate + 2 proton + Nicotinamide adenine dinucleotide - reduced in the cytosol. 3-Methylsalicylaldehyde: NAD+ Oxidoreductase, encoded by SMU33_RS02970 or WP_002264294.1.
- 1-Naphthaldehyde + Water + Nicotinamide adenine dinucleotide <=> alpha-Naphthoic acid + 2 proton + Nicotinamide adenine dinucleotide - reduced in the cytosol. 1-Naphthaldehyde: NAD+ Oxidoreductase, encoded by WP_002264294.1 or SMU33_RS02970.
- 2-Naphthaldehyde + Water + Nicotinamide adenine dinucleotide <=> beta-Naphthoic acid + 2 proton + Nicotinamide adenine dinucleotide - reduced in the cytosol. 2-Naphthaldehyde: NAD+ Oxidoreductase, encoded by SMU33_RS02970 or WP_002264294.1.
- 2-Phenyl-1,3-propanediol monocarbamate + Nicotinamide adenine dinucleotide <=> 3-Carbamoyl-2-phenylpropionaldehyde + proton + Nicotinamide adenine dinucleotide - reduced in the cytosol. 2-phenyl-1,3-propanediol monocarbamate:NAD+ oxidoreductase, encoded by SMU33_RS00870 or SMU33_RS01495.
- Nicotinamide adenine dinucleotide + trans-3-Chloro-2-propene-1-ol <=> proton + Nicotinamide adenine dinucleotide - reduced + trans-3-Chloroallyl aldehyde in the cytosol. trans-3-Chloro-2-propene-1-ol:NAD+ oxidoreductase, encoded by SMU33_RS01495 or SMU33_RS00870.
- 6-Thioinosine 5-monophosphate + Water + Nicotinamide adenine dinucleotide <=> 6-Thioxanthine 5-monophosphate + proton + Nicotinamide adenine dinucleotide - reduced in the cytosol. 6-thioinosine 5-monophosphate:NAD+ oxidoreductase, encoded by WP_002262457.1.
- ATP + Viomycin <=> ADP + proton + O-Phosphoviomycin in the cytosol. ATP:viomycin O-phosphotransferase, encoded by I6L88_RS02015 [WP_002262954.1] or SMU33_RS02025.

Genes: SMU33_RS01495, SMU33_RS00870, WP_002264294.1, SMU33_RS02970, SMU33_RS02100, SMU33_RS05870, SMU33_RS01270, SMU33_RS02610, SMU33_RS01600, purF, WP_002274856.1, SMU33_RS06900, WP_002263605.1, WP_002262457.1, I6L88_RS02015, SMU33_RS02025